Folate metabolism in Streptococcus agalactiae GB00965
Subsystem of AGORA2 Streptococcus agalactiae GB00965, a genome-scale metabolic model of Streptococcus agalactiae GB00965, version 2.01. It holds 29 reactions and 28 genes.

- chorismate + L-glutamine => 4-amino-4-deoxychorismate + L-glutamate in the cytosol. 4-amino-4-deoxychorismate synthase (EC 2.6.1.85), encoded by 1154964.3.1726_22.peg or 1154964.3.2002_21.peg.
- 4-amino-4-deoxychorismate => 4-Aminobenzoate + H+ + Pyruvate in the cytosol. 4-aminobenzoate synthase (EC 4.1.3.38), encoded by 1154964.3.1726_22.peg.
- 2-Amino-4-hydroxy-6-hydroxymethyl-7,8-dihydropteridine + 4-Aminobenzoate => Dihydropteroate + H2O in the cytosol. dihydropteroate synthase (EC 2.5.1.15), encoded by (SAG0373_RS0104430 or folP [WP_000690157.1]) or aroA [WP_000772014.1].
- ATP + Dihydropteroate + L-glutamate => ADP + 7,8-Dihydrofolate + H+ + phosphate in the cytosol. dihydrofolate synthase (EC 6.3.2.12), encoded by 1154964.3.879_11_19.peg.
- 7,8-Dihydrofolate + NADP+ <=> Folate + NADPH in the cytosol. dihydrofolate reductase (EC 1.5.1.3), encoded by SAG0373_RS0102860 or WP_000358398.1 or QOR44_RS06445 [WP_000166043.1].
- 7,8-Dihydrofolate + H+ + NADPH <=> NADP+ + 5,6,7,8-Tetrahydrofolate in the cytosol. Dihydrofolate Reductase (EC 1.5.1.3), encoded by 1154964.3.572_12.peg.
- 5-formyltetrahydrofolate(2-) + L-glutamate <=> H+ + N-Formyl-L-glutamate + 5,6,7,8-Tetrahydrofolate in the cytosol. 5-Formyltetrahydrofolate:L-glutamate N-formiminotransferase, encoded by fmt [WP_000163893.1] or SAG0373_RS0104765.
- ATP + L-glutamate + 5,6,7,8-Tetrahydrofolate => ADP + H+ + phosphate + Tetrahydrofolyl-[Glu](2) in the cytosol. TetrahydrofolateL-glutamate gamma-ligase (ADP-forming) (EC 6.3.2.17), encoded by 1154964.3.879_11_19.peg.
- ATP + Formate + 5,6,7,8-Tetrahydrofolate => 10-Formyltetrahydrofolate + ADP + phosphate in the cytosol. Formate-Tetrahydrofolate Ligase (EC 6.3.2.17), encoded by WP_000845316.1 or SAG0373_RS0103955.
- 10-Formyltetrahydrofolate + ATP + 4 L-glutamate => 10-formyltetrahydrofolate-[Glu](5) + ADP + 3 H2O + H+ + phosphate in the cytosol. Folylpolyglutamate Synthetase (10Fthf) (EC 6.3.2.17), encoded by (WP_000222112.1 or SAG0373_RS0104440) and SAG0373_RS0104440.
- H2O + 5,10-Methenyltetrahydrofolate <=> 10-Formyltetrahydrofolate + H+ in the cytosol. Methenyltetrahydrofolate Cyclohydrolase (EC 3.5.4.9), encoded by (WP_000845316.1 or SAG0373_RS0103955) or (SAG0373_RS0110025 and SAG0373_RS0110025).
- 5-Formiminotetrahydrofolate + L-glutamate <=> N-Formimidoyl-L-glutamate + H+ + 5,6,7,8-Tetrahydrofolate in the cytosol. Glutamate formiminotransferase (EC 2.1.2.5) @ Glutamate formyltransferase, encoded by SAG0373_RS0104765 or fmt [WP_000163893.1].
- Glycine + NAD+ + 5,6,7,8-Tetrahydrofolate => CO2 + 5,10-Methylenetetrahydrofolate + NADH + Ammonium in the cytosol. Glycine Cleavage System (EC 2.1.2.10), encoded by WP_000686116.1 or SAG0373_RS0106425.
- 5-Methyltetrahydrofolate + NADP+ <=> 2 H+ + 5,10-Methylenetetrahydrofolate + NADPH in the cytosol. methylenetetrahydrofolate reductase NADPH2 (EC 1.5.1.20), encoded by SAG0373_RS0102565.
- 5,10-Methylenetetrahydrofolate + NADP+ <=> 5,10-Methenyltetrahydrofolate + NADPH in the cytosol. Methylenetetrahydrofolate Dehydrogenase (NADP) (EC 1.5.1.5), encoded by SAG0373_RS0110025 and SAG0373_RS0110025.
- 5-formyltetrahydrofolate(2-) + H+ <=> H2O + 5,10-Methenyltetrahydrofolate in the cytosol. aminomethyltransferase, encoded by WP_000686116.1 or SAG0373_RS0106425.
- N2-Formyl-N1-(5-phospho-D-ribosyl)glycinamide + 2 H+ + 5,6,7,8-Tetrahydrofolate <=> N1-(5-Phospho-D-ribosyl)glycinamide + H2O + 5,10-Methenyltetrahydrofolate in the cytosol. rxn03005, encoded by SAG0373_RS0106425 or WP_000686116.1.
- 2-Amino-4-hydroxy-6-hydroxymethyl-7,8-dihydropteridine diphosphate + 4-Aminobenzoate => Dihydropteroate + Diphosphate in the cytosol. dihydropteroate synthase (EC 2.5.1.15), encoded by 1154964.3.877.peg.
- 7,8-dihydroneopterin 3-triphosphate(4-) + 3 H2O => Dihydroneopterin + 2 H+ + 3 phosphate in the cytosol. alkaline phosphatase (Dihydroneopterin) (EC 3.1.3.1), encoded by WP_000721268.1.
- Dihydroneopterin => 2-Amino-4-hydroxy-6-hydroxymethyl-7,8-dihydropteridine + glycolaldehyde in the cytosol. dihydroneopterin aldolase (EC 4.1.2.25), encoded by 1154964.3.876_7.peg.
- 2-Amino-4-hydroxy-6-hydroxymethyl-7,8-dihydropteridine + ATP => 2-Amino-4-hydroxy-6-hydroxymethyl-7,8-dihydropteridine diphosphate + AMP + H+ in the cytosol. 2-amino-4-hydroxy-6-hydroxymethyldihydropteridine diphosphokinase (EC 2.7.6.3), encoded by 1154964.3.875.peg.
- meso-2,6-Diaminoheptanedioate + H2O + NADP+ <=> H+ + L-2-Amino-6-oxopimelate + NADPH + Ammonium in the cytosol. Meso-diaminopimelate D-dehydrogenase (EC 1.4.1.16), encoded by WP_000200439.1.
- 7,8-dihydroneopterin 3-triphosphate(4-) + H2O => Dihydroneopterin monophosphate + H+ + Diphosphate in the cytosol. Dihydroneopterin triphosphate pyrophosphatase (EC 3.6.1.-), no gene assigned.
- Dihydroneopterin monophosphate + H2O => Dihydroneopterin + phosphate in the cytosol. Dihydroneopterin monophosphate dephosphorylase (EC 3.6.1.-), no gene assigned.
- 5-formyltetrahydrofolate(2-) + ATP => ADP + 5,10-Methenyltetrahydrofolate + phosphate in the cytosol. 5-Formethyltetrahydrofolate Cyclo-Ligase (EC 6.3.3.2), encoded by SAG0373_RS0103325 or WP_000412413.1.
- GTP + H2O => Formamidopyrimidine nucleoside triphosphate in the cytosol. GTP 7, 8-8, 9-Dihydrolase (EC 3.5.4.16), encoded by SAG0373_RS0104435.
- Formamidopyrimidine nucleoside triphosphate + H2O => 2,5-Diaminopyrimidine nucleoside triphosphate + Formate + H+ in the cytosol. Formamidopyrimidine Nucleoside Triphosphate 7, 8-8, 9-Dihydrolase (EC 3.5.4.16), encoded by SAG0373_RS0104435.
- 2,5-Diaminopyrimidine nucleoside triphosphate => 2,5-Diamino-6-(5-triphosphoryl-3,4-trihydroxy-2-oxopentyl)- amino-4-oxopyrimidine in the cytosol. GTP 7, 8-8, 9-Dihydrolase (EC 3.5.4.16), encoded by SAG0373_RS0104435.
- 7,8-dihydroneopterin 3-triphosphate(4-) + H2O => 2,5-Diamino-6-(5-triphosphoryl-3,4-trihydroxy-2-oxopentyl)- amino-4-oxopyrimidine in the cytosol. 2-Amino-4-Hydroxy-6- (Erythro-1, 2, 3-Trihydroxypropyl) Dihydropteridine Triphosphate 7, 8-8, 9-Dihydrolase (EC 3.5.4.16), encoded by SAG0373_RS0104435.

Genes: fmt, SAG0373_RS0104765, 1154964.3.1726_22.peg, 1154964.3.2002_21.peg, WP_000721268.1, WP_000200439.1, SAG0373_RS0102860, WP_000358398.1, QOR44_RS06445, 1154964.3.572_12.peg, 1154964.3.879_11_19.peg, 1154964.3.876_7.peg, SAG0373_RS0104430, folP, aroA, 1154964.3.877.peg, WP_000686116.1, SAG0373_RS0106425, WP_000222112.1, SAG0373_RS0104440, SAG0373_RS0103325, WP_000412413.1, WP_000845316.1, SAG0373_RS0103955, 1154964.3.875.peg, SAG0373_RS0102565, SAG0373_RS0110025, SAG0373_RS0104435